Folate metabolism in Helicobacter pylori R036d
Subsystem of AGORA2 Helicobacter pylori R036d, a genome-scale metabolic model of Helicobacter pylori R036d, version 2.01. It holds 25 reactions and 20 genes.
Reactions are grouped by the subsystem they have in other AGORA2 strains.

- chorismate + L-glutamine → 4-amino-4-deoxychorismate + L-glutamate in the cytoplasm. 4-amino-4-deoxychorismate synthase (EC 2.6.1.85), encoded by 1145113.3.1327_21.peg or 1145113.3.298_22.peg.
- 4-amino-4-deoxychorismate → 4-Aminobenzoate + H+ + Pyruvate in the cytoplasm. 4-aminobenzoate synthase (EC 4.1.3.38), encoded by 1145113.3.298_22.peg.
- 2-Amino-4-hydroxy-6-hydroxymethyl-7,8-dihydropteridine + 4-Aminobenzoate → Dihydropteroate + H2O in the cytoplasm. dihydropteroate synthase (EC 2.5.1.15), encoded by OUI_RS08455 or WP_000636113.1 or WP_000570898.1.
- ATP + Dihydropteroate + L-glutamate → ADP + 7,8-Dihydrofolate + H+ + phosphate in the cytoplasm. dihydrofolate synthase (EC 6.3.2.12), encoded by 1145113.3.1540_11_19.peg.
- 7,8-Dihydrofolate + NADP+ ⇌ Folate + NADPH in the cytoplasm. dihydrofolate reductase (EC 1.5.1.3), encoded by OUI_RS08455.
- 7,8-Dihydrofolate + H+ + NADPH ⇌ NADP+ + 5,6,7,8-Tetrahydrofolate in the cytoplasm. Dihydrofolate Reductase (EC 1.5.1.3), encoded by 1145113.3.1270_13.peg.
- 5-formyltetrahydrofolate(2-) + L-glutamate ⇌ H+ + N-Formyl-L-glutamate + 5,6,7,8-Tetrahydrofolate in the cytoplasm. 5-Formyltetrahydrofolate:L-glutamate N-formiminotransferase, encoded by OUI_RS07970 or WP_001223470.1.
- ATP + L-glutamate + 5,6,7,8-Tetrahydrofolate → ADP + H+ + phosphate + Tetrahydrofolyl-[Glu](2) in the cytoplasm. TetrahydrofolateL-glutamate gamma-ligase (ADP-forming) (EC 6.3.2.17), encoded by 1145113.3.1540_11_19.peg.
- 5-Formiminotetrahydrofolate + L-glutamate ⇌ N-Formimidoyl-L-glutamate + H+ + 5,6,7,8-Tetrahydrofolate in the cytoplasm. Glutamate formiminotransferase (EC 2.1.2.5) @ Glutamate formyltransferase, encoded by WP_001223470.1 or OUI_RS07970.
- 2-Amino-4-hydroxy-6-hydroxymethyl-7,8-dihydropteridine diphosphate + 4-Aminobenzoate → Dihydropteroate + Diphosphate in the cytoplasm. dihydropteroate synthase (EC 2.5.1.15), encoded by 1145113.3.1270_13.peg.
- 10-Formyltetrahydrofolate + ATP + 4 L-glutamate → 10-formyltetrahydrofolate-[Glu](5) + ADP + 3 H2O + H+ + phosphate in the cytoplasm. Folylpolyglutamate Synthetase (10Fthf) (EC 6.3.2.17), encoded by OUI_RS09735 and OUI_RS09735.
- meso-2,6-Diaminoheptanedioate + H2O + NADP+ ⇌ H+ + L-2-Amino-6-oxopimelate + NADPH + Ammonium in the cytoplasm. Meso-diaminopimelate D-dehydrogenase (EC 1.4.1.16), encoded by 1145113.3.295.peg.
- 7,8-dihydroneopterin 3-triphosphate(4-) + H2O → Dihydroneopterin monophosphate + H+ + Diphosphate in the cytoplasm. Dihydroneopterin triphosphate pyrophosphatase (EC 3.6.1.-), no gene assigned.
- Dihydroneopterin monophosphate + H2O → Dihydroneopterin + phosphate in the cytoplasm. Dihydroneopterin monophosphate dephosphorylase (EC 3.6.1.-), no gene assigned.
- Dihydroneopterin → 2-Amino-4-hydroxy-6-hydroxymethyl-7,8-dihydropteridine + glycolaldehyde in the cytoplasm. dihydroneopterin aldolase (EC 4.1.2.25), encoded by 1145113.3.1635_7.peg or 1145113.3.922_7.peg.
- 2-Amino-4-hydroxy-6-hydroxymethyl-7,8-dihydropteridine + ATP → 2-Amino-4-hydroxy-6-hydroxymethyl-7,8-dihydropteridine diphosphate + AMP + H+ in the cytoplasm. 2-amino-4-hydroxy-6-hydroxymethyldihydropteridine diphosphokinase (EC 2.7.6.3), encoded by 1145113.3.409.peg.
- 5-formyltetrahydrofolate(2-) + ATP → ADP + 5,10-Methenyltetrahydrofolate + phosphate in the cytoplasm. 5-Formethyltetrahydrofolate Cyclo-Ligase (EC 6.3.3.2), encoded by WP_000816599.1 or OUI_RS06590.
- H2O + 5,10-Methenyltetrahydrofolate ⇌ 10-Formyltetrahydrofolate + H+ in the cytoplasm. Methenyltetrahydrofolate Cyclohydrolase (EC 3.5.4.9), encoded by OUI_RS05655 and OUI_RS05655.
- 10-Formyltetrahydrofolate + H2O → Formate + H+ + 5,6,7,8-Tetrahydrofolate in the cytoplasm. formyltetrahydrofolate deformylase (EC 3.5.1.10), encoded by OUI_RS09345 or WP_001913287.1.
- 5,10-Methylenetetrahydrofolate + NADP+ ⇌ 5,10-Methenyltetrahydrofolate + NADPH in the cytoplasm. Methylenetetrahydrofolate Dehydrogenase (NADP) (EC 1.5.1.5), encoded by OUI_RS05655 and OUI_RS05655.
- 5-Methyltetrahydrofolate + NADP+ ⇌ 2 H+ + 5,10-Methylenetetrahydrofolate + NADPH in the cytoplasm. methylenetetrahydrofolate reductase NADPH2 (EC 1.5.1.20), no gene assigned.
- GTP + H2O → Formamidopyrimidine nucleoside triphosphate in the cytoplasm. GTP 7, 8-8, 9-Dihydrolase (EC 3.5.4.16), encoded by OUI_RS07545.
- Formamidopyrimidine nucleoside triphosphate + H2O → 2,5-Diaminopyrimidine nucleoside triphosphate + Formate + H+ in the cytoplasm. Formamidopyrimidine Nucleoside Triphosphate 7, 8-8, 9-Dihydrolase (EC 3.5.4.16), encoded by OUI_RS07545.
- 2,5-Diaminopyrimidine nucleoside triphosphate → 2,5-Diamino-6-(5-triphosphoryl-3,4-trihydroxy-2-oxopentyl)- amino-4-oxopyrimidine in the cytoplasm. GTP 7, 8-8, 9-Dihydrolase (EC 3.5.4.16), encoded by OUI_RS07545.
- 7,8-dihydroneopterin 3-triphosphate(4-) + H2O → 2,5-Diamino-6-(5-triphosphoryl-3,4-trihydroxy-2-oxopentyl)- amino-4-oxopyrimidine in the cytoplasm. 2-Amino-4-Hydroxy-6- (Erythro-1, 2, 3-Trihydroxypropyl) Dihydropteridine Triphosphate 7, 8-8, 9-Dihydrolase (EC 3.5.4.16), encoded by OUI_RS07545.